Tetrahydrobiopterin metabolism in Salmonella enterica subsp enterica serovar Agona str 15 H 03
Subsystem of AGORA2 Salmonella enterica subsp enterica serovar Agona str 15 H 03, a genome-scale metabolic model of Salmonella enterica subsp enterica serovar Agona str 15 H 03, version 2.01. It holds 3 reactions and 2 genes.

1. 6, 7-Dihydropteridine Reductase, EC 1.5.1.34
   6,7-dihydrobiopterin + H+ + NADH => NAD+ + 5,6,7,8-tetrahydrobiopterin  (cytosol)
   Genes: SA15_RS10760
   MetaNetX MNXR97436

2. GTP Cyclohydrolase I, EC 3.5.4.16
   GTP + H2O => 7,8-dihydroneopterin 3-triphosphate(4-) + Formate + H+  (cytosol)
   Genes: 1265680.3.2817_1.peg
   Rhea 17476; KEGG R00424; MetaNetX MNXR100453

3. NADPH:6, 7-Dihydropteridine Oxidoreductase Ec:1.5.1.34
   6,7-dihydrobiopterin + H+ + NADPH => NADP+ + 5,6,7,8-tetrahydrobiopterin  (cytosol)
   Genes: SA15_RS10760
   MetaNetX MNXR105334